Pathway: Glycolysis / Gluconeogenesis - Paracoccus sp. AK26
KEGG pathway paak00010
Organism: Paracoccus sp. AK26 (Prokaryotes > Bacteria > Alphaproteobacteria > Paracoccus)
The steps and any description are KEGG's general ones. This genome's genes are matched to them by orthology.
Class: Metabolism > Carbohydrate metabolism

Glycolysis is the process of converting glucose into pyruvate and generating small amounts of ATP (energy) and NADH (reducing power). It is a central pathway that produces important precursor metabolites: six-carbon compounds of glucose-6P and fructose-6P and three-carbon compounds of glycerone-P, glyceraldehyde-3P, glycerate-3P, phosphoenolpyruvate, and pyruvate. Acetyl-CoA, another important precursor metabolite, is produced by oxidative decarboxylation of pyruvate. When the enzyme genes of this pathway are examined in completely sequenced genomes, the reaction steps of three-carbon compounds from glycerone-P to pyruvate form a conserved core module, which is found in almost all organisms and which sometimes contains operon structures in bacterial genomes. Gluconeogenesis is a synthesis pathway of glucose from noncarbohydrate precursors. It is essentially a reversal of glycolysis with minor variations of alternative paths.

Glycolysis (Embden-Meyerhof pathway), glucose => pyruvate (module M00001, complete in this genome)
(1) alpha-D-Glucose => alpha-D-Glucose 6-phosphate. ATP + alpha-D-Glucose <=> ADP + alpha-D-Glucose 6-phosphate (R01786, EC 2.7.1.2). Catalysed by glucokinase: FIU66_00125.
(2) alpha-D-Glucose 6-phosphate <=> D-Fructose 6-phosphate (R13199, EC 5.3.1.9). Catalysed by glucose-6-phosphate isomerase: FIU66_07945.
(3) D-Fructose 6-phosphate => D-Fructose 1,6-bisphosphate. ATP + D-Fructose 6-phosphate <=> ADP + D-Fructose 1,6-bisphosphate (R00756, EC 2.7.1.11). Catalysed by 6-phosphofructokinase 2: FIU66_02820.
(4) D-Fructose 1,6-bisphosphate <=> Glycerone phosphate + D-Glyceraldehyde 3-phosphate (R01068, EC 4.1.2.13). Catalysed by fructose-bisphosphate aldolase, class II: FIU66_08985.
(5) Glycerone phosphate <=> D-Glyceraldehyde 3-phosphate. D-Glyceraldehyde 3-phosphate <=> Glycerone phosphate (R01015, EC 5.3.1.1). Catalysed by triosephosphate isomerase (TIM): FIU66_09855.
(6) D-Glyceraldehyde 3-phosphate <=> 3-Phospho-D-glyceroyl phosphate. D-Glyceraldehyde 3-phosphate + Orthophosphate + NAD+ <=> 3-Phospho-D-glyceroyl phosphate + NADH + H+ (R01061, EC 1.2.1.12, 1.2.1.59). Catalysed by glyceraldehyde 3-phosphate dehydrogenase (phosphorylating): gap (FIU66_08510); glyceraldehyde-3-phosphate dehydrogenase (NAD(P)+) (phosphorylating): FIU66_15295. Alternatively: D-Glyceraldehyde 3-phosphate + Orthophosphate + NADP+ <=> 3-Phospho-D-glyceroyl phosphate + NADPH + H+ (R01063, EC 1.2.1.59). Catalysed by glyceraldehyde-3-phosphate dehydrogenase (NAD(P)+) (phosphorylating): FIU66_15295.
(7) 3-Phospho-D-glyceroyl phosphate <=> 3-Phospho-D-glycerate. ATP + 3-Phospho-D-glycerate <=> ADP + 3-Phospho-D-glyceroyl phosphate (R01512, EC 2.7.2.3). Catalysed by phosphoglycerate kinase: FIU66_10110.
(8) 3-Phospho-D-glycerate <=> 2-Phospho-D-glycerate. 2-Phospho-D-glycerate <=> 3-Phospho-D-glycerate (R01518, EC 5.4.2.12). Catalysed by 2,3-bisphosphoglycerate-independent phosphoglycerate mutase: FIU66_01720.
(9) 2-Phospho-D-glycerate <=> Phosphoenolpyruvate. 2-Phospho-D-glycerate <=> Phosphoenolpyruvate + H2O (R00658, EC 4.2.1.11). Catalysed by enolase 1/2/3: FIU66_06445.
(10) Phosphoenolpyruvate => Pyruvate. ATP + Pyruvate <=> ADP + Phosphoenolpyruvate (R00200, EC 2.7.1.40). Catalysed by pyruvate kinase: pyk (FIU66_07660).

Gluconeogenesis, oxaloacetate => fructose-6P (module M00003, complete in this genome)
(1) Oxaloacetate => Phosphoenolpyruvate. ATP + Oxaloacetate <=> ADP + Phosphoenolpyruvate + CO2 (R00341, EC 4.1.1.49). Catalysed by phosphoenolpyruvate carboxykinase (ATP): FIU66_11200.
(2) Phosphoenolpyruvate <=> 2-Phospho-D-glycerate. Reaction R00658 (FIU66_06445), as in step 9 of module M00001.
(3) 2-Phospho-D-glycerate <=> 3-Phospho-D-glycerate. Reaction R01518 (FIU66_01720), as in step 8 of module M00001.
(4) 3-Phospho-D-glycerate <=> 3-Phospho-D-glyceroyl phosphate. Reaction R01512 (FIU66_10110), as in step 7 of module M00001.
(5) 3-Phospho-D-glyceroyl phosphate <=> D-Glyceraldehyde 3-phosphate. Reaction R01061 (gap, FIU66_15295), as in step 6 of module M00001. Alternatively: Reaction R01063 (FIU66_15295), as in step 6 of module M00001.
(6) D-Glyceraldehyde 3-phosphate <=> Glycerone phosphate. Reaction R01015 (FIU66_09855), as in step 5 of module M00001.
(7) Glycerone phosphate + D-Glyceraldehyde 3-phosphate <=> D-Fructose 1,6-bisphosphate. Reaction R01068 (FIU66_08985), as in step 4 of module M00001.
(8) D-Fructose 1,6-bisphosphate => D-Fructose 6-phosphate. D-Fructose 1,6-bisphosphate + H2O <=> D-Fructose 6-phosphate + Orthophosphate (R00762, EC 3.1.3.11). Catalysed by fructose-1,6-bisphosphatase I: FIU66_08990; fructose-1,6-bisphosphatase II / sedoheptulose-1,7-bisphosphatase: glpX (FIU66_12420).

Pyruvate oxidation, pyruvate => acetyl-CoA (module M00307, complete in this genome)
(1) Pyruvate + Thiamin diphosphate => 2-(alpha-Hydroxyethyl)thiamine diphosphate. Pyruvate + Thiamin diphosphate <=> 2-(alpha-Hydroxyethyl)thiamine diphosphate + CO2 (R00014, EC 1.2.4.1). Catalysed by pyruvate dehydrogenase E1 component subunit alpha: pdhA (FIU66_03290); pyruvate dehydrogenase E1 component subunit beta: FIU66_03285.
(2) 2-(alpha-Hydroxyethyl)thiamine diphosphate + Enzyme N6-(lipoyl)lysine <=> [Dihydrolipoyllysine-residue acetyltransferase] S-acetyldihydrolipoyllysine + Thiamin diphosphate (R03270, EC 1.2.4.1). Catalysed by pyruvate dehydrogenase E1 component subunit alpha: pdhA; pyruvate dehydrogenase E1 component subunit beta: FIU66_03285.
(3) [Dihydrolipoyllysine-residue acetyltransferase] S-acetyldihydrolipoyllysine <=> Acetyl-CoA + Enzyme N6-(dihydrolipoyl)lysine. Acetyl-CoA + Enzyme N6-(dihydrolipoyl)lysine <=> CoA + [Dihydrolipoyllysine-residue acetyltransferase] S-acetyldihydrolipoyllysine (R02569, EC 2.3.1.12). Catalysed by pyruvate dehydrogenase E2 component (dihydrolipoyllysine-residue acetyltransferase): FIU66_03280.
* Alternative to steps 1-3: Pyruvate => Acetyl-CoA. Pyruvate + CoA + NAD+ <=> Acetyl-CoA + CO2 + NADH + H+ (R00209, EC 1.2.1.104). Catalysed by pyruvate dehydrogenase E1 component subunit alpha: pdhA; pyruvate dehydrogenase E1 component subunit beta: FIU66_03285; dihydrolipoyl dehydrogenase: lpdA (FIU66_10100), lpdA (FIU66_03780), FIU66_07495; pyruvate dehydrogenase E2 component (dihydrolipoyllysine-residue acetyltransferase): FIU66_03280.
(4) Enzyme N6-(dihydrolipoyl)lysine <=> Enzyme N6-(lipoyl)lysine. Enzyme N6-(dihydrolipoyl)lysine + NAD+ <=> Enzyme N6-(lipoyl)lysine + NADH + H+ (R07618, EC 1.8.1.4). Catalysed by dihydrolipoyl dehydrogenase: lpdA, FIU66_07495.

Further reactions
* alpha-D-Glucose <=> beta-D-Glucose (R01602, EC 5.1.3.3). Catalysed by aldose 1-epimerase: FIU66_12000.
* beta-D-Glucose => beta-D-Glucose 6-phosphate. ATP + beta-D-Glucose <=> ADP + beta-D-Glucose 6-phosphate (R01600, EC 2.7.1.2). Catalysed by glucokinase: FIU66_00125.
* alpha-D-Glucose 6-phosphate <=> beta-D-Glucose 6-phosphate (R02739, EC 5.3.1.9). Catalysed by glucose-6-phosphate isomerase: FIU66_07945.
* alpha-D-Glucose 6-phosphate <=> beta-D-Fructose 6-phosphate (R02740, EC 5.3.1.9). Catalysed by glucose-6-phosphate isomerase: FIU66_07945.
* Pyruvate <=> Phosphoenolpyruvate. ATP + Pyruvate + Orthophosphate <=> AMP + Phosphoenolpyruvate + Diphosphate (R00206, EC 2.7.9.1). Catalysed by pyruvate, orthophosphate dikinase: FIU66_10125.
* Acetate => Acetyl-CoA. ATP + Acetate + CoA <=> AMP + Diphosphate + Acetyl-CoA (R00235, EC 6.2.1.1). Catalysed by acetyl-CoA synthetase: acs (FIU66_16105), acs (FIU66_00885), acs (FIU66_03795).
* Acetaldehyde <=> Acetate. Acetaldehyde + NAD+ + H2O <=> Acetate + NADH + H+ (R00710, EC 1.2.1.3). Catalysed by aldehyde dehydrogenase (NAD+): FIU66_01540, FIU66_02895.
* Acetaldehyde <=> Acetate. Acetaldehyde + NADP+ + H2O <=> Acetate + NADPH + H+ (R00711, EC 1.2.1.-). Catalysed by aldehyde dehydrogenase: FIU66_13430.
* Ethanol <=> Acetaldehyde. Ethanol + NADP+ <=> Acetaldehyde + NADPH + H+ (R00746, EC 1.1.1.2). Catalysed by alcohol dehydrogenase (NADP+): FIU66_01080.
* Ethanol <=> Acetaldehyde. Ethanol + NAD+ <=> Acetaldehyde + NADH + H+ (R00754, EC 1.1.1.1). Catalysed by S-(hydroxymethyl)glutathione dehydrogenase / alcohol dehydrogenase: FIU66_13735.
* Ethanol <=> Acetaldehyde. Ethanol + 2 Ferricytochrome c <=> 2 Ferrocytochrome c + Acetaldehyde + 2 H+ (R05198, EC 1.1.2.8). Catalysed by alcohol dehydrogenase (cytochrome c): FIU66_16645.

Modules complete in this genome
* Glycolysis, core module involving three-carbon compounds (M00002)
* Gluconeogenesis, oxaloacetate => fructose-6P (M00003)
* Glycolysis (Embden-Meyerhof pathway), glucose => pyruvate (M00001)
* Pyruvate oxidation, pyruvate => acetyl-CoA (M00307)
